One subsystem of Alcanivorax-pacificus (paromita98/RECONSTRUCTION-OF-GENOME-SCALE-METABOLIC-MODEL), a genome-scale metabolic model of Isoalcanivorax pacificus: 5 reactions and 1 gene.

- H2O + GTP => 2 H+ + Formate + 7,8-Dihydroneopterin 3'-triphosphate in the cytosol. GTP 7,8-8,9-dihydrolase (EC 3.5.4.16), encoded by NZ_CP004387_1_2434365_2434919. KEGG R00424; MetaNetX MNXR100453.
- H2O + Formamidopyrimidine nucleoside triphosphate <=> H+ + Formate + 2,5-Diaminopyrimidine nucleoside triphosphate in the cytosol. formamidopyrimidine nucleoside triphosphate amidohydrolase (EC 3.5.4.16), encoded by NZ_CP004387_1_2434365_2434919. MetaNetX MNXR105382.
- 2,5-Diaminopyrimidine nucleoside triphosphate <=> 2,5-Diamino-6-(5'-triphosphoryl-3',4'-trihydroxy-2'-oxopentyl)- amino-4-oxopyrimidine in the cytosol. 2,5-Diaminopyrimidine nucleoside triphosphate mutase (EC 3.5.4.16), encoded by NZ_CP004387_1_2434365_2434919. KEGG R05048; MetaNetX MNXR105383.
- 2,5-Diamino-6-(5'-triphosphoryl-3',4'-trihydroxy-2'-oxopentyl)- amino-4-oxopyrimidine => H2O + 7,8-Dihydroneopterin 3'-triphosphate in the cytosol. 2-Amino-4-hydroxy-6-(erythro-1,2,3-trihydroxypropyl) dihydropteridine triphosphate hydrolase (EC 3.5.4.16), encoded by NZ_CP004387_1_2434365_2434919. KEGG R04639; MetaNetX MNXR105370.
- H2O + GTP => H+ + Formamidopyrimidine nucleoside triphosphate in the cytosol. GTP 8,9-hydrolase (EC 3.5.4.16), encoded by NZ_CP004387_1_2434365_2434919. MetaNetX MNXR105308.

Subsystem: 6-hydroxymethyl-dihydropterin diphosphate biosynthesis IV (Plasmodium)